blankName (saracardoso/Metabolic_Models): Pentose and glucuronate interconversions
Organism: Homo sapiens
15 reactions and 13 genes.

1. MAR04592, EC 1.1.1.21
   D-xylose + H+ + NADPH <=> NADP+ + xylitol  (cytosol)
   Genes: AKR1B1 or AKR1B10

2. MAR04591, EC 1.1.1.15
   NAD+ + xylitol => H+ + L-xylulose + NADH  (cytosol)
   Genes: PECR or MECR
   Evidence: PMID 13373783

3. MAR04590, EC 1.1.1.10
   H+ + L-xylulose + NADPH => NADP+ + xylitol  (cytosol)
   Genes: DCXR
   Evidence: PMID 28341, 4397414, 6821187

4. MAR04593, EC 1.1.1.9
   NAD+ + xylitol => D-xylulose + H+ + NADH  (cytosol)
   Genes: SORD

5. MAR08342
   H+ + L-xylulose + NADH => L-arabitol + NAD+  (cytosol) Closed in the default model.

6. MAR08353
   3-dehydro-L-gulonate + H+ <=> CO2 + L-xylulose  (cytosol)

7. MAR04595, EC 2.7.1.17
   ADP + D-xylulose-5-phosphate + H+ => ATP + D-xylulose  (cytosol)
   Genes: XYLB Closed in the default model.

8. MAR08341, EC 1.1.1.21, 1.1.1.2
   H+ + L-arabinose + NADPH => L-arabitol + NADP+  (cytosol)
   Genes: AKR7A2 or AKR1B1 or AKR1A1

9. MAR08344
   glucuronate + H+ + NADPH <=> L-gulonate + NADP+  (endoplasmic reticulum)
   Genes: AKR1A1

10. MAR08352
   3-dehydro-L-gulonate + H+ + NADH <=> L-gulonate + NAD+  (cytosol)
   Genes: CRYL1

11. MAR06537, EC 1.1.1.2
   glucuronate + H+ + NADPH <=> L-gulonate + NADP+  (cytosol)
   Genes: AKR1A1
   Evidence: PMID 1748675

12. MAR08726
   ATP + D-ribulose => ADP + H+ + ribulose-5-phosphate  (cytosol)
   Genes: RBKS

13. MAR08727, EC 2.4.1.117
   H2O + UDP-glucuronate => D-glucuronate 1-phosphate + 2 H+ + UMP  (cytosol)
   Genes: ALG5

14. MAR08728
   D-glucuronate 1-phosphate + H2O => glucuronate + Pi  (cytosol)

15. MAR08729, EC 4.1.1.35
   H2O + UDP-glucuronate => glucuronate + H+ + UDP  (cytosol)
   Genes: UXS1

Genes: DCXR, PECR, MECR, AKR1B1, AKR1B10, SORD, XYLB, AKR7A2, AKR1A1, CRYL1, RBKS, ALG5, UXS1